Reactions with no subsystem in Shewanella denitrificans (strain OS217 / ATCC BAA-1090 / DSM 15013) (part 2 of 6)
Subsystem of Path2Models BMID000000141426, a genome-scale metabolic model of Shewanella denitrificans (strain OS217 / ATCC BAA-1090 / DSM 15013). It holds 765 reactions and 463 genes.

- CO(2) + a 3-oxo-dodecanoyl-[acp] + holo-[acyl-carrier protein] <=> a decanoyl-[acp] + a malonyl-[acp] in the intracellular. MNXR37883_i (EC 2.3.1.41), encoded by MetaCyc_GHKQ_1412_MONOMER or MetaCyc_GHKQ_1424_MONOMER or MetaCyc_GHKQ_2371_MONOMER or MetaCyc_GHKQ_2606_MONOMER or MetaCyc_GHKQ_3229_MONOMER or MetaCyc_GHKQ_3230_MONOMER.
- H(+) + NADH(2-) + a trans-Δ2-decenoyl-[acp] <=> a decanoyl-[acp] + NAD(+) in the intracellular. MNXR23951_i (EC 1.3.1.9), no gene assigned.
- H(+) + a decanoyl-[acp] + malonyl-CoA <=> CoA + CO(2) + a 3-oxo-dodecanoyl-[acp] in the intracellular. MNXR63795_i (EC 2.3.1.41), encoded by MetaCyc_GHKQ_1539_MONOMER or MetaCyc_GHKQ_2367_MONOMER or MetaCyc_GHKQ_2728_MONOMER or MetaCyc_GHKQ_1412_MONOMER or MetaCyc_GHKQ_1424_MONOMER or MetaCyc_GHKQ_2371_MONOMER or MetaCyc_GHKQ_2606_MONOMER or MetaCyc_GHKQ_3229_MONOMER or MetaCyc_GHKQ_3230_MONOMER.
- H(+) + NADPH + a 3-oxo-dodecanoyl-[acp] <=> a (R)-3-hydroxydodecanoyl-[acp] + NADP(+) in the intracellular. MNXR23874_i (EC 1.1.1.100), encoded by MetaCyc_GHKQ_2369_MONOMER.
- H2O + a trans dodec-2-enoyl-[acp] <=> a (R)-3-hydroxydodecanoyl-[acp] in the intracellular. MNXR23875_i (EC 4.2.1.59), no gene assigned.
- H(+) + a quinone + NADPH <=> a quinol + NADP(+) in the intracellular. NADPH:quinone oxidoreductase (EC 1.6.5.10, 1.6.5.2), encoded by MetaCyc_GHKQ_1865_MONOMER. KEGG R07359.
- H(+) + plastoquinone-9 + NADPH <=> plastoquinol-9 + NADP(+) in the intracellular. MNXR62581_i (EC 1.6.5.2), no gene assigned.
- H(+) + (S)-2-hydroxy-2-ethyl-3-oxobutanoate + NADPH <=> (2R,3R)-2,3-dihydroxy-3-methylpentanoate + NADP(+) in the intracellular. MNXR3146_i (EC 1.1.1.86), encoded by MetaCyc_GHKQ_3528_MONOMER.
- H(+) + NADPH + selenodiglutathione(2-) <=> H(+) + NADP(+) + glutathione + glutathioselenol(1-) in the intracellular. MNXR62701_i, no gene assigned.
- H(+) + NADPH + glutathioselenol(1-) <=> NADP(+) + glutathione + hydrogen selenide in the intracellular. MNXR62703_i, no gene assigned.
- hypoglycin A + glutathione <=> hypoglycin B + L-cysteinylglycine in the intracellular. MNXR23659_i (EC 2.3.2.2), encoded by MetaCyc_GHKQ_1715_MONOMER.
- 3 H(+) + selenous acid + AMP + glutathione disulfide(2-) <=> 2 H(+) + adenosine 5'-phosphoselenate + 2 glutathione in the intracellular. MNXR62674_i (EC 1.8.4.9), no gene assigned.
- glutathione + intracellular S0 <=> S-sulfanylglutathionate(1-) in the intracellular. MNXR23095_i, no gene assigned.
- 2 H(+) + 2 S-sulfanylglutathionate(1-) <=> bisorganyltrisulfane + hydrogen sulfide in the intracellular. MNXR37333_i, no gene assigned.
- a DsrC protein with an intramolecular disulfide bond + hydrogen sulfide <=> [DsrC] persulfide in the intracellular. MNXR37478_i, no gene assigned.
- a DsrEFH complex + [DsrC] persulfide <=> [DsrEFH complex] persulfide + a DsrC sulfur carrier protein in the intracellular. MNXR21810_i, no gene assigned.
- a DsrEFH complex + a perthiol <=> [DsrEFH complex] persulfide + holo-[acyl-carrier protein] in the intracellular. MNXR37480_i, no gene assigned.
- UDP-N-acetyl-alpha-D-glucosamine(2-) + an (3R)-3-hydroxymyristoyl-[acp] <=> UDP-3-O-[(3R)-3-hydroxytetradecanoyl]-N-acetyl-alpha-D-glucosamine + holo-[acyl-carrier protein] in the intracellular. MNXR38095_i (EC 2.3.1.129), encoded by MetaCyc_GHKQ_1624_MONOMER.
- holo-[acyl-carrier protein] + Kdo2-lipid A(6-) <=> (KDO)2-(lauroyl)-lipid IVA + a myristoyl-[acp] in the intracellular. MNXR37201_i (EC 2.3.1.-), encoded by MetaCyc_GHKQ_1664_MONOMER.
- (KDO)2-(palmitoleoyl-myristoyl)-lipid A + holo-[acyl-carrier protein] <=> a myristoyl-[acp] + (KDO)2-(palmitoleoyl)-lipid IVA in the intracellular. MNXR37202_i (EC 2.3.1.-), encoded by MetaCyc_GHKQ_1664_MONOMER.
- H(+) + NADH(2-) + a trans tetradec-2-enoyl-[acp] <=> a myristoyl-[acp] + NAD(+) in the intracellular. MNXR23953_i (EC 1.3.1.9), no gene assigned.
- H(+) + a myristoyl-[acp] + malonyl-CoA <=> CoA + CO(2) + a 3-oxo-palmitoyl-[acp] in the intracellular. MNXR63797_i (EC 2.3.1.41), encoded by MetaCyc_GHKQ_1539_MONOMER or MetaCyc_GHKQ_2367_MONOMER or MetaCyc_GHKQ_2728_MONOMER or MetaCyc_GHKQ_1412_MONOMER or MetaCyc_GHKQ_1424_MONOMER or MetaCyc_GHKQ_2371_MONOMER or MetaCyc_GHKQ_2606_MONOMER or MetaCyc_GHKQ_3229_MONOMER or MetaCyc_GHKQ_3230_MONOMER.
- CO(2) + a 3-oxo-palmitoyl-[acp] + holo-[acyl-carrier protein] <=> a myristoyl-[acp] + a malonyl-[acp] in the intracellular. MNXR37885_i (EC 2.3.1.41), no gene assigned.
- a cis-delta19-C38:1-[acp] + a malonyl-[acp] <=> a cis-delta21-3-oxo-C40:1-[acp] + CO(2) + holo-[acyl-carrier protein] in the intracellular. MNXR64018_i (EC 2.3.1.41), encoded by MetaCyc_GHKQ_1412_MONOMER or MetaCyc_GHKQ_1424_MONOMER or MetaCyc_GHKQ_2371_MONOMER or MetaCyc_GHKQ_2606_MONOMER or MetaCyc_GHKQ_3229_MONOMER or MetaCyc_GHKQ_3230_MONOMER.
- H(+) + a cis-delta21-3-oxo-C40:1-[acp] + NADPH <=> a cis-delta21-3-hydroxyC40:1-[acp] + NADP(+) in the intracellular. MNXR64043_i (EC 1.1.1.100), encoded by MetaCyc_GHKQ_2369_MONOMER.
- 1-pyrroline-3-hydroxy-5-carboxylate + NADP(+) + 2 H2O <=> NADPH + H(+) + 4-hydroxy-L-glutamate: C5H8NO5 in the intracellular. RXN-14050, encoded by MetaCyc_GHKQ_713_MONOMER.
- H(+) + 3alpha,12alpha-dihydroxy-7-oxo-5beta-cholanate + NADPH <=> 7-epicholate + NADP(+) in the intracellular. MNXR9994_i (EC 1.1.1.201), no gene assigned.
- H(+) + 3alpha,7alpha-dihydroxy-12-oxo-5beta-cholanate + NADPH <=> 3alpha,7alpha,12beta-trihydroxy-5beta-cholanate + NADP(+) in the intracellular. 12beta-hydroxysteroid:NADP+ 12-oxidoreductase (EC 1.1.1.238), no gene assigned. KEGG R03495.
- H(+) + 3alpha,7alpha-dihydroxy-12-oxo-5beta-cholanate + NADPH <=> cholate + NADP(+) in the intracellular. 3alpha,7alpha,12alpha-trihydroxy-5beta-cholanate:NADP+ 12-oxidoreductase (EC 1.1.1.176), no gene assigned. KEGG R02793.
- H(+) + NADH(2-) + 3-dehydrocholate <=> cholate + NAD(+) in the intracellular. MNXR21502_i (EC 1.1.1.-), no gene assigned.
- H(+) + NADH(2-) + 3alpha,12alpha-dihydroxy-7-oxo-5beta-cholanate <=> cholate + NAD(+) in the intracellular. 3alpha,7alpha,12alpha-Trihydroxy-5beta-cholanate:NAD+ 7-oxidoreductase (EC 1.1.1.159), encoded by MetaCyc_GHKQ_2369_MONOMER. KEGG R02792.
- 2 H(+) + NADH(2-) + urate <=> 9H-xanthine + H2O + NAD(+) in the intracellular. MNXR26379_i (EC 1.17.1.4), no gene assigned.
- 5,6,7,8-tetrahydrobiopterin + NAD(+) <=> H(+) + NADH(2-) + 7,8-dihydrobiopterin in the intracellular. MNXR37719_i (EC 1.5.1.-), no gene assigned.
- 4a-hydroxytetrahydrobiopterin <=> H2O + 7,8-dihydrobiopterin in the intracellular. MNXR37718_i (EC 4.2.1.96), encoded by MetaCyc_GHKQ_2695_MONOMER.
- H(+) + NADH(2-) + 3-oxodecanoyl-CoA <=> (S)-3-hydroxydecanoyl-CoA + NAD(+) in the intracellular. MNXR62610_i (EC 1.1.1.35), encoded by MetaCyc_GHKQ_15_MONOMER or MetaCyc_GHKQ_1587_MONOMER.
- H(+) + NADH(2-) + acetyl-CoA(4-) + acetaldehyde <=> CoA + acetoin + NAD(+) in the intracellular. acetyl-CoA:acetoin O-acetyltransferase (EC 2.3.1.190), no gene assigned. KEGG R09524.
- H(+) + NADH(2-) + 3-oxohexanoyl-CoA <=> (S)-3-hydroxyhexanoyl-CoA + NAD(+) in the intracellular. MNXR62629_i (EC 1.1.1.35), encoded by MetaCyc_GHKQ_15_MONOMER or MetaCyc_GHKQ_1587_MONOMER.
- H(+) + NADH(2-) + 4-hydroxybenzoyl-acetyl-CoA <=> 3-(4-hydroxyphenyl)-3-hydroxy-propionyl-CoA + NAD(+) in the intracellular. MNXR21331_i (EC 1.1.1.35), encoded by MetaCyc_GHKQ_15_MONOMER or MetaCyc_GHKQ_1587_MONOMER.
- H2O + 4-coumaroyl-CoA <=> 3-(4-hydroxyphenyl)-3-hydroxy-propionyl-CoA in the intracellular. MNXR21330_i (EC 4.2.1.17), encoded by MetaCyc_GHKQ_2012_MONOMER or MetaCyc_GHKQ_2323_MONOMER or MetaCyc_GHKQ_3342_MONOMER or MetaCyc_GHKQ_556_MONOMER or MetaCyc_GHKQ_2013_MONOMER.
- H(+) + NADH(2-) + 3-[(3aS,4S,5R,7aS)-5-hydroxy-7a-methyl-1-oxo-octahydro-1H-inden-4-yl]-3-oxopropanoyl-CoA <=> NAD(+) + 3-[(3aS,4S,5R,7aS)-5-hydroxy-7a-methyl-1-oxo-octahydro-1H-inden-4-yl]-3-hydroxypropanoyl-CoA in the intracellular. MNXR22345_i (EC 1.1.1.35), encoded by MetaCyc_GHKQ_15_MONOMER or MetaCyc_GHKQ_1587_MONOMER.
- H2O + (2E)-3-[(3aS,4S,5R,7aS)-5-hydroxy-7a-methyl-1-oxo-octahydro-1H-inden-4-yl]prop-2-enoyl-CoA <=> 3-[(3aS,4S,5R,7aS)-5-hydroxy-7a-methyl-1-oxo-octahydro-1H-inden-4-yl]-3-hydroxypropanoyl-CoA in the intracellular. MNXR22344_i (EC 4.2.1.-), no gene assigned.
- H(+) + NADH(2-) + acetoacetyl-CoA <=> (S)-3-hydroxybutanoyl-CoA(4-) + NAD(+) in the intracellular. MNXR62429_i (EC 1.1.1.35), encoded by MetaCyc_GHKQ_15_MONOMER or MetaCyc_GHKQ_1587_MONOMER.
- H(+) + NADH(2-) + 3,22-dioxochol-4-en-24-oyl-CoA <=> NAD(+) + 22-hydroxy-3-oxochol-4-en-24-oyl-CoA in the intracellular. MNXR22324_i (EC 1.1.1.35), encoded by MetaCyc_GHKQ_15_MONOMER or MetaCyc_GHKQ_1587_MONOMER.
- 3-oxochol-4,22-dien-24-oyl-CoA + H2O <=> 22-hydroxy-3-oxochol-4-en-24-oyl-CoA in the intracellular. MNXR22323_i (EC 4.2.1.-), no gene assigned.
- H(+) + NADH(2-) + 3-oxo-fatty acyl-CoA(4-) <=> a (3S)-3-hydroxyacyl-CoA + NAD(+) in the intracellular. MNXR61444_i (EC 1.1.1.211, 1.1.1.35), encoded by MetaCyc_GHKQ_15_MONOMER or MetaCyc_GHKQ_1587_MONOMER.
- H2O + a trans-2-enoyl-CoA <=> a (3S)-3-hydroxyacyl-CoA in the intracellular. MNXR20333_i (EC 4.2.1.17, 4.2.1.74), encoded by MetaCyc_GHKQ_2012_MONOMER or MetaCyc_GHKQ_2323_MONOMER or MetaCyc_GHKQ_3342_MONOMER or MetaCyc_GHKQ_556_MONOMER or MetaCyc_GHKQ_2013_MONOMER.
- a (3R)-3-hydroxyacyl-CoA <=> a (3S)-3-hydroxyacyl-CoA in the intracellular. MNXR20609_i (EC 5.1.2.3), encoded by MetaCyc_GHKQ_1587_MONOMER.
- H(+) + NADH(2-) + lipoamide <=> (R)-dihydrolipoamide + NAD(+) in the intracellular. Dihydrolipoamide:NAD+ oxidoreductase (EC 1.8.1.4), encoded by MetaCyc_GHKQ_3494_MONOMER. KEGG R01698.
- (R)-dihydrolipoamide + acetyl-CoA(4-) <=> CoA + S-acetyldihydrolipoamide in the intracellular. MNXR55828_i (EC 2.3.1.12), encoded by MetaCyc_GHKQ_3495_MONOMER.
- H(+) + NADH(2-) + 3,24-dioxocholest-4-en-26-oyl-CoA <=> NAD(+) + 24-hydroxy-3-oxocholest-4-en-26-oyl-CoA in the intracellular. MNXR22320_i (EC 1.1.1.35), encoded by MetaCyc_GHKQ_15_MONOMER or MetaCyc_GHKQ_1587_MONOMER.
- H2O + 3-oxocholest-4,24-dien-26-oyl-CoA <=> 24-hydroxy-3-oxocholest-4-en-26-oyl-CoA in the intracellular. MNXR22319_i (EC 4.2.1.-), no gene assigned.
- H(+) + NADH(2-) + an [apo BCAA dehydrogenase E2 protein] N6-lipoyl-L-lysine <=> an [apo BCAA dehydrogenase E2 protein] N6-dihydrolipoyl-L-lysine + NAD(+) in the intracellular. MNXR22918_i (EC 1.8.1.4), encoded by MetaCyc_GHKQ_3494_MONOMER.
- 2-methylbutanoyl-CoA + an [apo BCAA dehydrogenase E2 protein] N6-dihydrolipoyl-L-lysine <=> [lipoamide acyltransferase] N6-S-[2-methylbutanoyl]dihydrolipoyl-L-lysine + CoA in the intracellular. MNXR37192_i (EC 2.3.1.168), no gene assigned.
- (S)-3-methyl-2-oxovalerate + an [apo BCAA dehydrogenase E2 protein] N6-lipoyl-L-lysine <=> [lipoamide acyltransferase] N6-S-[2-methylbutanoyl]dihydrolipoyl-L-lysine + CO(2) in the intracellular. MNXR20554_i (EC 1.2.4.4), encoded by MetaCyc_GHKQ_1849_MONOMER.
- 2 H(+) + S-adenosyl-L-methionine + cobalt-precorrin-7 <=> CO(2) + S-adenosyl-L-homocysteine + cobalt-precorrin-8x in the intracellular. MNXR9219_i (EC 2.1.1.196), no gene assigned.
- cobalt-precorrin-8x <=> cobyrinate in the intracellular. MNXR37818_i, no gene assigned.
- 2 H2O + 2 ATP + 2 L-glutamine zwitterion + cobyrinate <=> 3 H(+) + 2 ADP + 2 L-glutamate + 2 phosphate + cob(II)yrinic acid a,c diamide(4-) in the intracellular. MNXR63614_i (EC 6.3.5.11), encoded by MetaCyc_GHKQ_1385_MONOMER or MetaCyc_GHKQ_1392_MONOMER or MetaCyc_GHKQ_3888_MONOMER.
- 3 H(+) + flavin mononucleotide + 2 cob(I)yrinate a,c-diamide <=> FMNH2 + 2 cob(II)yrinic acid a,c diamide(4-) in the intracellular. MNXR62101_i (EC 1.16.8.1), encoded by MetaCyc_GHKQ_2063_MONOMER.
- H(+) + NADH(2-) + FMNH2 + dioxygen <=> 5,6-dimethylbenzimidazole + D-erythrose 4-phosphate(2-) + unknown + NAD(+) in the intracellular. MNXR23444_i (EC 1.14.99.40), no gene assigned.
- selenophosphate + tRNA containing 5-methylaminomethyl-2-thiouridylate <=> tRNA containing 5-methylaminomethyl-2-selenouridine + unknown in the intracellular. MNXR24134_i, encoded by MetaCyc_GHKQ_233_MONOMER.
- H(+) + NADH(2-) + a [pyruvate dehydrogenase E2 protein] N6-lipoyl-L-lysine <=> a [pyruvate dehydrogenase E2 protein] N6-dihydrolipoyl-L-lysine + NAD(+) in the intracellular. MNXR24110_i (EC 1.8.1.4), encoded by MetaCyc_GHKQ_3496_MONOMER or MetaCyc_GHKQ_3494_MONOMER.
- CoA + a [pyruvate dehydrogenase E2 protein] N6-S-acetyldihydrolipoyl-L-lysine <=> a [pyruvate dehydrogenase E2 protein] N6-dihydrolipoyl-L-lysine + acetyl-CoA(4-) in the intracellular. MNXR24111_i (EC 2.3.1.12), encoded by MetaCyc_GHKQ_1851_MONOMER or MetaCyc_GHKQ_3496_MONOMER or MetaCyc_GHKQ_3495_MONOMER.
- CoA + acetoacetyl-CoA <=> 2 acetyl-CoA(4-) in the intracellular. MNXR61851_i (EC 2.3.1.9), encoded by MetaCyc_GHKQ_2016_MONOMER.
- CoA + 3-oxohexanoyl-CoA <=> acetyl-CoA(4-) + butanoyl-CoA in the intracellular. MNXR62627_i (EC 2.3.1.16), encoded by MetaCyc_GHKQ_14_MONOMER or MetaCyc_GHKQ_1586_MONOMER.
- CoA + 3,22-dioxochol-4-en-24-oyl-CoA <=> acetyl-CoA(4-) + 3-oxo-23,24-bisnorchol-4-en-22-oyl-CoA in the intracellular. MNXR22325_i (EC 2.3.1.16), encoded by MetaCyc_GHKQ_14_MONOMER or MetaCyc_GHKQ_1586_MONOMER.
- 3-oxo-23,24-bisnorchol-4-en-22-oyl-CoA + an oxidized electron acceptor <=> 3-oxo-23,24-bisnorchol-4,17(20)-dien-22-oyl-CoA + AH2 in the intracellular. MNXR62678_i (EC 1.3.99.-), no gene assigned.
- 3-oxo-23,24-bisnorchol-4,17(20)-dien-22-oyl-CoA + H2O <=> 3-oxo-23,24-bisnorchol-4-en-17-ol-22-oyl-CoA in the intracellular. MNXR22339_i (EC 4.2.1.-), no gene assigned.
- androstenedione + propanoyl-CoA <=> 3-oxo-23,24-bisnorchol-4-en-17-ol-22-oyl-CoA in the intracellular. MNXR62679_i (EC 2.3.1.-), no gene assigned.
- H(+) + 2-acetyllactate + an oxidized electron acceptor <=> CO(2) + butane-2,3-dione + AH2 in the intracellular. MNXR63289_i, no gene assigned.
- 2 H(+) + AMP + HSO(3)(-) + an oxidized electron acceptor <=> AH2 + adenosine 5'-phosphosulfate in the intracellular. AMP,sulfite:acceptor oxidoreductase (adenosine-5'-phosphosulfate-forming) (EC 1.8.99.2), encoded by MetaCyc_GHKQ_966_MONOMER. KEGG R00860.
- 3-oxochol-4-en-24-oyl-CoA + an oxidized electron acceptor <=> 3-oxochol-4,22-dien-24-oyl-CoA + AH2 in the intracellular. MNXR62673_i (EC 1.3.99.-), no gene assigned.
- AH2 + 3-oxocholest-4,24-dien-26-oyl-CoA <=> 3-oxocholest-4-en-26-oyl-CoA + an oxidized electron acceptor in the intracellular. MNXR62671_i (EC 1.3.99.-), no gene assigned.
- 2 H(+) + 3-oxocholest-4-en-26-oate + CoA + ATP <=> diphosphate(3-) + AMP + 3-oxocholest-4-en-26-oyl-CoA in the intracellular. MNXR62670_i (EC 6.2.1.3), encoded by MetaCyc_GHKQ_1684_MONOMER.
- a 2-methyl branched 2,3,4-saturated fatty acid: + CoA + ATP <=> a 2-methyl branched 2,3,4-saturated fatty acyl-CoA: + diphosphate(3-) + AMP in the intracellular. RXN66-483, encoded by MetaCyc_GHKQ_1684_MONOMER.
- diphosphate(3-) + AMP + linoleoyl-CoA(4-) <=> CoA + linoleate + ATP in the intracellular. MNXR2015_i (EC 6.2.1.3), encoded by MetaCyc_GHKQ_1684_MONOMER.
- diphosphate(3-) + AMP + a 3-methyl-branched 2,3,4-saturated fatty acyl-CoA <=> CoA + ATP + a 3-methyl-branched 2,3,4-saturated fatty acid in the intracellular. MNXR64141_i (EC 6.2.1.-), encoded by MetaCyc_GHKQ_1684_MONOMER.
- diphosphate(3-) + AMP + acyl-CoA <=> CoA + ATP + oleate in the intracellular. MNXR22988_i (EC 6.2.1.3), encoded by MetaCyc_GHKQ_1684_MONOMER.
- diphosphate(3-) + AMP + oleoyl-CoA(4-) <=> CoA + ATP + oleate in the intracellular. MNXR2010_i (EC 6.2.1.3), encoded by MetaCyc_GHKQ_1684_MONOMER.
- H2O + an all-trans-retinyl ester <=> oleate + all-trans-retinol in the intracellular. MNXR22237_i (EC 3.1.1.1), encoded by MetaCyc_GHKQ_2214_MONOMER or MetaCyc_GHKQ_3893_MONOMER.
- diphosphate(3-) + AMP + 3-[(3aS,4S,7aS)-7a-methyl-1,5-dioxo-octahydro-1H-inden-4-yl]propanoyl-CoA <=> CoA + ATP + 9,17-dioxo-1,2,3,4,10,19-hexanorandrostan-5-oate in the intracellular. MNXR22341_i (EC 6.2.1.3), encoded by MetaCyc_GHKQ_1684_MONOMER.
- diphosphate(3-) + AMP + α-linolenoyl-CoA <=> CoA + ATP + alpha-linolenate in the intracellular. MNXR55347_i (EC 6.2.1.3), encoded by MetaCyc_GHKQ_1684_MONOMER.
- diphosphate(3-) + AMP + a 2,3,4-saturated fatty acyl CoA <=> CoA + ATP + a 2,3,4-saturated fatty acid in the intracellular. MNXR61858_i (EC 6.2.1.3), encoded by MetaCyc_GHKQ_1684_MONOMER.
- H2O + fatty aldehyde + NAD(+) <=> 2 H(+) + NADH(2-) + a 2,3,4-saturated fatty acid in the intracellular. MNXR64144_i (EC 1.2.1.-), no gene assigned.
- H2O + a 2,3,4-saturated fatty acyl CoA <=> H(+) + CoA + a 2,3,4-saturated fatty acid in the intracellular. MNXR64197_i (EC 3.1.2.2), encoded by MetaCyc_GHKQ_1730_MONOMER.
- H(+) + NADH(2-) + a [2-oxoglutarate dehydrogenase E2 protein] N6-lipoyl-L-lysine <=> a [2-oxoglutarate dehydrogenase E2 protein] N6-dihydrolipoyl-L-lysine + NAD(+) in the intracellular. MNXR22917_i (EC 1.8.1.4), encoded by MetaCyc_GHKQ_3494_MONOMER.
- H(+) + a [2-oxoglutarate dehydrogenase E2 protein] N6-dihydrolipoyl-L-lysine + succinyl-CoA <=> CoA + a [2-oxoglutarate dehydrogenase E2 protein] N6-S-succinyldihydrolipoyl-L-lysine in the intracellular. MNXR63852_i (EC 2.3.1.61), no gene assigned.
- 2 H(+) + a [2-oxoglutarate dehydrogenase E2 protein] N6-lipoyl-L-lysine + 2-oxoglutarate <=> a [2-oxoglutarate dehydrogenase E2 protein] N6-S-succinyldihydrolipoyl-L-lysine + CO(2) in the intracellular. MNXR19607_i (EC 1.2.4.2), encoded by MetaCyc_GHKQ_3166_MONOMER or MetaCyc_GHKQ_2259_MONOMER.
- glycine + a [glycine-cleavage complex H protein] N6-lipoyl-L-lysine <=> a [glycine-cleavage complex H protein] N6-aminomethyldihydrolipoyl-L-lysine + CO(2) in the intracellular. MNXR20389_i (EC 1.4.4.2), encoded by MetaCyc_GHKQ_867_MONOMER.
- a [glycine-cleavage complex H protein] N6-aminomethyldihydrolipoyl-L-lysine + (6S)-5,6,7,8-tetrahydrofolate <=> a [glycine-cleavage complex H protein] N6-dihydrolipoyl-L-lysine + NH4(+) + (6R)-5,10-methylenetetrahydrofolate in the intracellular. MNXR20390_i (EC 2.1.2.10), encoded by MetaCyc_GHKQ_3065_MONOMER or MetaCyc_GHKQ_865_MONOMER.
- H(+) + NADH(2-) + a [glycine-cleavage complex H protein] N6-lipoyl-L-lysine <=> a [glycine-cleavage complex H protein] N6-dihydrolipoyl-L-lysine + NAD(+) in the intracellular. MNXR23378_i (EC 1.8.1.4), no gene assigned.
- H2O + fluoroacetaldehyde + NAD(+) <=> 2 H(+) + NADH(2-) + fluoroacetate in the intracellular. fluoroacetaldehyde:NAD+ oxidoreductase (EC 1.2.1.69), no gene assigned. KEGG R07156.
- H(+) + NADH(2-) + a [lipoyl-carrier protein] N6-lipoyl-L-lysine <=> a [lipoyl-carrier protein] N6-dihydrolipoyl-L-lysine + NAD(+) in the intracellular. MNXR61473_i (EC 1.8.1.4), encoded by MetaCyc_GHKQ_3494_MONOMER.
- D-threo-isocitrate(3-) + NAD(+) <=> NADH(2-) + CO(2) + 2-oxoglutarate in the intracellular. MNXR3068_i (EC 1.1.1.286, 1.1.1.41), encoded by MetaCyc_GHKQ_2662_MONOMER.
- H(+) + 2-oxoglutarate + an aminated amine donor <=> L-glutamate + a deaminated amine donor in the intracellular. MNXR62712_i (EC 2.6.1.-), no gene assigned.
- 2-oxoglutarate + aromatic amino acid <=> L-glutamate + an aromatic oxo-acid in the intracellular. MNXR61606_i (EC 2.6.1.57), encoded by MetaCyc_GHKQ_1728_MONOMER or MetaCyc_GHKQ_1812_MONOMER.
- CO(2) + 2 reduced ferredoxin + succinyl-CoA <=> CoA + 2 oxidized ferredoxin + 2-oxoglutarate in the intracellular. MNXR61480_i (EC 1.2.7.3), no gene assigned.
- D-threo-isocitrate(3-) + NADP(+) <=> CO(2) + 2-oxoglutarate + NADPH in the intracellular. MNXR3069_i (EC 1.1.1.42), encoded by MetaCyc_GHKQ_1898_MONOMER.
- H(+) + 1,4-dihydroxy-2-naphthoate + all-trans-Octaprenyl diphosphate <=> diphosphate(3-) + CO(2) + 2-demethylmenaquinol-8 in the intracellular. MNXR55224_i (EC 2.5.1.74), encoded by MetaCyc_GHKQ_1729_MONOMER.
- 2 H(+) + L-2-amino-3-oxobutanoate <=> ammonioacetone + CO(2) in the intracellular. R03758 (EC 1.1.1.103), no gene assigned. KEGG R03758.
- H(+) + 3-methyl-2-oxobutanoate <=> CO(2) + isobutyraldehyde in the intracellular. MNXR22886_i (EC 4.1.1.72), no gene assigned.
- H(+) + NADH(2-) + isobutyraldehyde <=> isobutanol + NAD(+) in the intracellular. MNXR22890_i (EC 1.1.1.1), encoded by MetaCyc_GHKQ_2073_MONOMER.
- H2O + NAD(+) + a primary alcohol <=> H(+) + NADH(2-) + alkyl hydroperoxide in the intracellular. MNXR62107_i (EC 1.8.1.-), encoded by MetaCyc_GHKQ_2167_MONOMER.
- NADH(2-) + H2O <=> (6S)-6beta-hydroxy-1,4,5,6-tetrahydronicotinamide adenine dinucleotide in the intracellular. MNXR22348_i, no gene assigned.
- NADH(2-) + H2O <=> (6R)-6beta-hydroxy-1,4,5,6-tetrahydronicotinamide adenine dinucleotide in the intracellular. MNXR22349_i, no gene assigned.
- 2 H(+) + NADH(2-) + sirohydrochlorin <=> H(+) + precorrin-2(7-) + NAD(+) in the intracellular. MNXR61936_i (EC 1.3.1.76), encoded by MetaCyc_GHKQ_1461_MONOMER.
- H(+) + precorrin-3A(7-) + S-adenosyl-L-homocysteine <=> S-adenosyl-L-methionine + precorrin-2(7-) in the intracellular. MNXR4115_i (EC 2.1.1.130), no gene assigned.
- 4 H(+) + cobalt-precorrin-2 <=> precorrin-2(7-) + Co(2+) in the intracellular. MNXR63613_i (EC 4.99.1.3), no gene assigned.
- S-adenosyl-L-homocysteine + precorrin-2(7-) <=> S-adenosyl-L-methionine + precorrin-1(8-) in the intracellular. MNXR6043_i (EC 2.1.1.107), encoded by MetaCyc_GHKQ_1285_MONOMER.
- H(+) + S-adenosyl-L-homocysteine + precorrin-1(8-) <=> S-adenosyl-L-methionine + uroporphyrinogen III(8-) in the intracellular. S-adenosyl-L-methionine:uroporphyrinogen-III C-methyltransferase (EC 2.1.1.107), encoded by MetaCyc_GHKQ_1461_MONOMER. KEGG R07237.
- H(+) + S-adenosyl-L-homocysteine + cobalt-precorrin-7 <=> S-adenosyl-L-methionine + cobalt-precorrin-6B in the intracellular. MNXR17541_i (EC 2.1.1.-), no gene assigned.
- H(+) + cobalt-precorrin-6A + NADPH <=> cobalt-precorrin-6B + NADP(+) in the intracellular. MNXR1262_i, no gene assigned.
- H(+) + [protein]-disulfide + NADPH <=> [protein]-dithiol + NADP(+) in the intracellular. protein-dithiol:NADP+ oxidoreductase (EC 1.8.1.8), encoded by MetaCyc_GHKQ_438_MONOMER. KEGG R03914.
- H(+) + a trans-2-enoyl-[acyl-carrier protein] + NADPH <=> NADP(+) + a 2,3,4-saturated fatty acyl-[acp] in the intracellular. MNXR20331_i (EC 1.3.1.10), no gene assigned.
- H(+) + NADH(2-) + a trans-2-enoyl-[acyl-carrier protein] <=> a 2,3,4-saturated fatty acyl-[acp] + NAD(+) in the intracellular. MNXR20330_i (EC 1.3.1.9), no gene assigned.
- CO(2) + a 3-oxoacyl-[acp] + holo-[acyl-carrier protein] <=> a 2,3,4-saturated fatty acyl-[acp] + a malonyl-[acp] in the intracellular. MNXR36837_i (EC 2.3.1.41), encoded by MetaCyc_GHKQ_1412_MONOMER or MetaCyc_GHKQ_1424_MONOMER or MetaCyc_GHKQ_2371_MONOMER or MetaCyc_GHKQ_2606_MONOMER or MetaCyc_GHKQ_3229_MONOMER or MetaCyc_GHKQ_3230_MONOMER.
- a palmitoyl-[acp] + a malonyl-[acp] <=> a 3-oxo-stearoyl-[acp] + CO(2) + holo-[acyl-carrier protein] in the intracellular. RXN3O-1803, encoded by MetaCyc_GHKQ_1412_MONOMER or MetaCyc_GHKQ_1424_MONOMER or MetaCyc_GHKQ_2371_MONOMER or MetaCyc_GHKQ_2606_MONOMER or MetaCyc_GHKQ_3229_MONOMER or MetaCyc_GHKQ_3230_MONOMER.
- H(+) + a palmitoyl-[acp] + malonyl-CoA <=> a 3-oxo-stearoyl-[acp] + CoA + CO(2) in the intracellular. MNXR63788_i (EC 2.3.1.41), encoded by MetaCyc_GHKQ_1539_MONOMER or MetaCyc_GHKQ_2367_MONOMER or MetaCyc_GHKQ_2728_MONOMER or MetaCyc_GHKQ_1412_MONOMER or MetaCyc_GHKQ_1424_MONOMER or MetaCyc_GHKQ_2371_MONOMER or MetaCyc_GHKQ_2606_MONOMER or MetaCyc_GHKQ_3229_MONOMER or MetaCyc_GHKQ_3230_MONOMER.
- H(+) + a 3-oxo-stearoyl-[acp] + NADPH <=> a (R)-3-hydroxystearoyl-[acp] + NADP(+) in the intracellular. MNXR23932_i (EC 1.1.1.100), encoded by MetaCyc_GHKQ_2010_MONOMER.
- a trans-octadec-2-enoyl-[acp] + H2O <=> a (R)-3-hydroxystearoyl-[acp] in the intracellular. MNXR23933_i (EC 4.2.1.59), no gene assigned.
- H(+) + NADPH + 3-[(3aS,4S,7aS)-7a-methyl-1,5-dioxo-octahydro-1H-inden-4-yl]propanoyl-CoA <=> 5-hydroxy-3-[(3aS,4S,5R,7aS)-7a-methyl-1,5-dioxo-octahydro-1H-inden-4-yl]propanoyl-CoA + NADP(+) in the intracellular. MNXR22342_i (EC 1.1.1.145), encoded by MetaCyc_GHKQ_1415_MONOMER.
- AH2 + (2E)-3-[(3aS,4S,5R,7aS)-5-hydroxy-7a-methyl-1-oxo-octahydro-1H-inden-4-yl]prop-2-enoyl-CoA <=> 5-hydroxy-3-[(3aS,4S,5R,7aS)-7a-methyl-1,5-dioxo-octahydro-1H-inden-4-yl]propanoyl-CoA + an oxidized electron acceptor in the intracellular. MNXR62680_i (EC 1.3.99.-), no gene assigned.
- 3-oxo-24-ethyl-cholest-4,24-dien-26-oyl-CoA + AH2 <=> 3-oxo-24-ethyl-cholest-4-en-26-oyl-CoA + an oxidized electron acceptor in the intracellular. MNXR62687_i (EC 1.3.99.-), no gene assigned.
- 2 H(+) + 3-oxo-24-ethyl-cholest-4-en-26-oate + CoA + ATP <=> 3-oxo-24-ethyl-cholest-4-en-26-oyl-CoA + diphosphate(3-) + AMP in the intracellular. MNXR22363_i (EC 6.2.1.-), no gene assigned.
- diphosphate(3-) + AMP + eicosapentaenoyl-CoA <=> CoA + all-cis-5,8,11,14,17-icosapentaenoate + ATP in the intracellular. MNXR62726_i (EC 6.2.1.3), encoded by MetaCyc_GHKQ_1684_MONOMER.
- caprate + CoA + ATP <=> diphosphate(3-) + AMP + decanoyl-CoA in the intracellular. MNXR1994_i (EC 6.2.1.3), no gene assigned.
- an oxidized electron-transfer flavoprotein + decanoyl-CoA <=> a reduced electron-transfer flavoprotein + trans-dec-2-enoyl-CoA in the intracellular. MNXR63112_i (EC 1.3.8.7), encoded by MetaCyc_GHKQ_1826_MONOMER or MetaCyc_GHKQ_2191_MONOMER.
- crotonoyl-CoA(4-) + a reduced electron-transfer flavoprotein <=> an oxidized electron-transfer flavoprotein + butanoyl-CoA in the intracellular. MNXR20180_i (EC 1.3.8.1), encoded by MetaCyc_GHKQ_2014_MONOMER.
- an oxidized electron-transfer flavoprotein + a medium-chain 2,3,4-saturated fatty acyl CoA <=> a reduced electron-transfer flavoprotein + a medium-chain trans-2,3-dehydroacyl-CoA in the intracellular. MNXR62459_i (EC 1.3.8.7), encoded by MetaCyc_GHKQ_1826_MONOMER or MetaCyc_GHKQ_2191_MONOMER.
- an oxidized electron-transfer flavoprotein + a 2,3,4-saturated fatty acyl CoA <=> a reduced electron-transfer flavoprotein + a trans-2-enoyl-CoA in the intracellular. MNXR61857_i (EC 1.3.8.-), encoded by MetaCyc_GHKQ_1826_MONOMER or MetaCyc_GHKQ_2191_MONOMER.